Pathway: Metabolic pathways - Salmonella enterica subsp. enterica serovar Typhi Ty2 (part 4 of 9)
KEGG pathway stt01100
Organism: Salmonella enterica subsp. enterica serovar Typhi Ty2 (Prokaryotes > Bacteria > Enterobacteria > Salmonella)
Genes are placed on KEGG's reference pathway by orthology. The organism may not use every step.

Trehalose biosynthesis, D-glucose-1P => trehalose (module M00565, complete in this genome):
(1) D-Glucose 1-phosphate <=> ADP-glucose. ATP + D-Glucose 1-phosphate <=> Diphosphate + ADP-glucose (R00948, EC 2.7.7.27). Catalysed by glucose-1-phosphate adenylyltransferase: glgC (t3984).
(2) ADP-glucose <=> Amylose. ADP-glucose + Amylose <=> ADP + Amylose (R02421, EC 2.4.1.21). Catalysed by starch synthase: glgA (t3985).
(3) Amylose <=> Starch (R02110, EC 2.4.1.18). Catalysed by 1,4-alpha-glucan branching enzyme: glgB (t3982).
(4) Starch <=> Maltodextrin. Starch + n H2O <=> (n+1) Maltodextrin (R11261, EC 3.2.1.68). Catalysed by isoamylase: glgX (t1471).
(5) Maltodextrin <=> 1-alpha-D-[(1->4)-alpha-D-Glucosyl](n-1)-alpha-D-glucopyranoside (R01824, EC 5.4.99.15). Catalysed by (1->4)-alpha-D-glucan 1-alpha-D-glucosylmutase: t1472.
(6) 1-alpha-D-[(1->4)-alpha-D-Glucosyl](n-1)-alpha-D-glucopyranoside <=> alpha,alpha-Trehalose. 1-alpha-D-[(1->4)-alpha-D-Glucosyl](n-1)-alpha-D-glucopyranoside + H2O <=> alpha,alpha-Trehalose + Maltodextrin (R11256, EC 3.2.1.141). Catalysed by maltooligosyltrehalose trehalohydrolase: t1473.

Pyrimidine deoxyribonucleotide biosynthesis, UDP => dTTP (module M00938, complete in this genome):
(1) UDP <=> dUDP. Reaction R02018 (nrdA, nrdE, nrdB, nrdF), as in step 7 of module M00053.
(2) dUDP <=> dUTP. Reaction R02331 (ndk), as in step 8 of module M00053.
(3) dUTP <=> dUMP. dUTP + H2O <=> dUMP + Diphosphate (R02100, EC 3.6.1.23). Catalysed by dUTP diphosphatase: dut (t3787).
(4) dUMP <=> dTMP. dUMP + 5,10-Methylenetetrahydrofolate <=> Dihydrofolate + dTMP (R02101, EC 2.1.1.45). Catalysed by thymidylate synthase: thyA (t2910).
(5) dTMP <=> dTDP. ATP + dTMP <=> ADP + dTDP (R02094, EC 2.7.4.9). Catalysed by dTMP kinase: tmk (t1720).
(6) dTDP <=> dTTP. ATP + dTDP <=> ADP + dTTP (R02093, EC 2.7.4.6). Catalysed by nucleoside-diphosphate kinase: ndk.

CDP-Tyv biosynthesis, Glc-1P => CDP-Par => CDP-Tyv (module M01029, complete in this genome):
(1) D-Glucose 1-phosphate <=> CDP-glucose. CTP + D-Glucose 1-phosphate <=> Diphosphate + CDP-glucose (R00956, EC 2.7.7.33). Catalysed by glucose-1-phosphate cytidylyltransferase: rfbF (t0780).
(2) CDP-glucose <=> CDP-4-dehydro-6-deoxy-D-glucose. CDP-glucose <=> CDP-4-dehydro-6-deoxy-D-glucose + H2O (R02426, EC 4.2.1.45). Catalysed by CDP-glucose 4,6-dehydratase: rfbG (t0781).
(3) CDP-4-dehydro-6-deoxy-D-glucose <=> CDP-4-dehydro-3,6-dideoxy-D-glucose. CDP-4-dehydro-3,6-dideoxy-D-glucose + NAD+ + H2O <=> CDP-4-dehydro-6-deoxy-D-glucose + NADH + H+ (R03391, EC 1.17.1.1). Catalysed by CDP-4-dehydro-6-deoxyglucose reductase, E3: rfbI (t0779); CDP-4-dehydro-6-deoxyglucose reductase, E1: rfbH (t0782). Alternatively: CDP-4-dehydro-3,6-dideoxy-D-glucose + NADP+ + H2O <=> CDP-4-dehydro-6-deoxy-D-glucose + NADPH + H+ (R03392, EC 1.17.1.1). Catalysed by CDP-4-dehydro-6-deoxyglucose reductase, E3: rfbI; CDP-4-dehydro-6-deoxyglucose reductase, E1: rfbH.
(4) CDP-4-dehydro-3,6-dideoxy-D-glucose <=> CDP-3,6-dideoxy-D-glucose. CDP-3,6-dideoxy-D-glucose + NADP+ <=> CDP-4-dehydro-3,6-dideoxy-D-glucose + NADPH + H+ (R04265, EC 1.1.1.342). Catalysed by CDP-paratose synthetase: rfbS (t0783).
(5) CDP-3,6-dideoxy-D-glucose <=> CDP-3,6-dideoxy-D-mannose (R04266, EC 5.1.3.10). Catalysed by CDP-paratose 2-epimerase: rfbE (t0784).

Ornithine biosynthesis, glutamate => ornithine (module M00028, complete in this genome):
(1) L-Glutamate <=> N-Acetyl-L-glutamate. Acetyl-CoA + L-Glutamate <=> CoA + N-Acetyl-L-glutamate (R00259, EC 2.3.1.1). Catalysed by amino-acid N-acetyltransferase: argA (t2900).
(2) N-Acetyl-L-glutamate <=> N-Acetyl-L-glutamate 5-phosphate. ATP + N-Acetyl-L-glutamate <=> ADP + N-Acetyl-L-glutamate 5-phosphate (R02649, EC 2.7.2.8). Catalysed by acetylglutamate kinase: argB (t3502).
(3) N-Acetyl-L-glutamate 5-phosphate <=> N-Acetyl-L-glutamate 5-semialdehyde. N-Acetyl-L-glutamate 5-semialdehyde + Orthophosphate + NADP+ <=> N-Acetyl-L-glutamate 5-phosphate + NADPH + H+ (R03443, EC 1.2.1.38). Catalysed by N-acetyl-gamma-glutamyl-phosphate reductase: argC (t3503).
(4) N-Acetyl-L-glutamate 5-semialdehyde <=> N-Acetylornithine. N-Acetylornithine + 2-Oxoglutarate <=> N-Acetyl-L-glutamate 5-semialdehyde + L-Glutamate (R02283, EC 2.6.1.11). Catalysed by acetylornithine/N-succinyldiaminopimelate aminotransferase: argD.
(5) N-Acetylornithine <=> L-Ornithine. N-Acetylornithine + H2O <=> Acetate + L-Ornithine (R00669, EC 3.5.1.16). Catalysed by acetylornithine deacetylase: argE (t3504).

Guanine ribonucleotide biosynthesis, IMP => GDP,GTP (module M00050, complete in this genome):
(1) IMP <=> Xanthosine 5'-phosphate. IMP + NAD+ + H2O <=> Xanthosine 5'-phosphate + NADH + H+ (R01130, EC 1.1.1.205). Catalysed by IMP dehydrogenase: guaB (t0346).
(2) Xanthosine 5'-phosphate <=> GMP. ATP + Xanthosine 5'-phosphate + Ammonia <=> AMP + Diphosphate + GMP (R01230, EC 6.3.5.2). Catalysed by GMP synthase (glutamine-hydrolysing): guaA (t0347), t0420. Alternatively: ATP + Xanthosine 5'-phosphate + L-Glutamine + H2O <=> AMP + Diphosphate + GMP + L-Glutamate (R01231, EC 6.3.5.2). Catalysed by GMP synthase (glutamine-hydrolysing): guaA, t0420.
(3) GMP <=> GDP. ATP + GMP <=> ADP + GDP (R00332, EC 2.7.4.8). Catalysed by guanylate kinase: gmk (t3778).
(4) GDP <=> GTP. ATP + GDP <=> ADP + GTP (R00330, EC 2.7.4.6). Catalysed by nucleoside-diphosphate kinase: ndk.

Pyrimidine ribonucleotide biosynthesis, UMP => UDP/UTP,CDP/CTP (module M00052, complete in this genome):
(1) UMP <=> UDP. ATP + UMP <=> ADP + UDP (R00158, EC 2.7.4.22). Catalysed by uridylate kinase: pyrH (t0219).
(2) UDP <=> UTP. ATP + UDP <=> ADP + UTP (R00156, EC 2.7.4.6). Catalysed by nucleoside-diphosphate kinase: ndk.
(3) UTP <=> CTP. ATP + UTP + Ammonia <=> ADP + Orthophosphate + CTP (R00571, EC 6.3.4.2). Catalysed by CTP synthase: pyrG (t2854). Alternatively: ATP + UTP + L-Glutamine + H2O <=> ADP + Orthophosphate + CTP + L-Glutamate (R00573, EC 6.3.4.2). Catalysed by CTP synthase: pyrG.
(4) CTP <=> CDP. ATP + CDP <=> ADP + CTP (R00570, EC 2.7.4.6). Catalysed by nucleoside-diphosphate kinase: ndk.

Glucuronate degradation, glucuronate => pyruvate + glyceraldehyde-3P (module M00061, complete in this genome):
(1) D-Glucuronate <=> D-Fructuronate (R01482, EC 5.3.1.12). Catalysed by glucuronate isomerase: uxaC (t3058).
(2) D-Fructuronate <=> D-Mannonate. D-Mannonate + NAD+ <=> D-Fructuronate + NADH + H+ (R02454, EC 1.1.1.57). Catalysed by fructuronate reductase: uxuB (t3057).
(3) D-Mannonate <=> 2-Dehydro-3-deoxy-D-gluconate. D-Mannonate <=> 2-Dehydro-3-deoxy-D-gluconate + H2O (R05606, EC 4.2.1.8). Catalysed by mannonate dehydratase: uxuA (t3056); mannonate dehydratase: rspA (t1426).
(4) 2-Dehydro-3-deoxy-D-gluconate <=> 2-Dehydro-3-deoxy-6-phospho-D-gluconate. ATP + 2-Dehydro-3-deoxy-D-gluconate <=> ADP + 2-Dehydro-3-deoxy-6-phospho-D-gluconate (R01541, EC 2.7.1.45). Catalysed by 2-dehydro-3-deoxygluconokinase: kdgK (t3905).
(5) 2-Dehydro-3-deoxy-6-phospho-D-gluconate <=> Pyruvate + D-Glyceraldehyde 3-phosphate. 2-Dehydro-3-deoxy-6-phospho-D-gluconate <=> D-Glyceraldehyde 3-phosphate + Pyruvate (R05605, EC 4.1.2.14). Catalysed by 2-dehydro-3-deoxyphosphogluconate aldolase / (4S)-4-hydroxy-2-oxoglutarate aldolase: t0993; 2-dehydro-3-deoxy-phosphogluconate aldolase: t3751.

ADP-LDmanHep biosynthesis, sedoheptulose-7P => ADP-LDmanHep (module M00064, complete in this genome):
(1) Sedoheptulose 7-phosphate <=> D-glycero-beta-D-manno-Heptose 7-phosphate (R05645, EC 5.3.1.28). Catalysed by D-sedoheptulose 7-phosphate isomerase: gmhA (t2540).
(2) D-glycero-beta-D-manno-Heptose 7-phosphate <=> D-glycero-beta-D-manno-Heptose 1,7-bisphosphate. ATP + D-glycero-beta-D-manno-Heptose 7-phosphate <=> ADP + D-glycero-beta-D-manno-Heptose 1,7-bisphosphate (R05646, EC 2.7.1.167). Catalysed by D-beta-D-heptose 7-phosphate kinase / D-beta-D-heptose 1-phosphate adenosyltransferase: rfaE (t3120).
(3) D-glycero-beta-D-manno-Heptose 1,7-bisphosphate <=> D-glycero-beta-D-manno-Heptose 1-phosphate. D-glycero-beta-D-manno-Heptose 1,7-bisphosphate + H2O <=> D-glycero-beta-D-manno-Heptose 1-phosphate + Orthophosphate (R05647, EC 3.1.3.82). Catalysed by D-glycero-D-manno-heptose 1,7-bisphosphate phosphatase: yaeD (t0251).
(4) D-glycero-beta-D-manno-Heptose 1-phosphate <=> ADP-D-glycero-beta-D-manno-heptose. ATP + D-glycero-beta-D-manno-Heptose 1-phosphate <=> Diphosphate + ADP-D-glycero-beta-D-manno-heptose (R05644, EC 2.7.7.70). Catalysed by D-beta-D-heptose 7-phosphate kinase / D-beta-D-heptose 1-phosphate adenosyltransferase: rfaE.
(5) ADP-D-glycero-beta-D-manno-heptose <=> ADP-L-glycero-beta-D-manno-heptose (R05176, EC 5.1.3.20). Catalysed by ADP-L-glycero-D-manno-heptose 6-epimerase: rfaD (t3809).

NAD biosynthesis, aspartate => quinolinate => NAD (module M00115, complete in this genome):
(1) L-Aspartate <=> Iminoaspartate. L-Aspartate + Oxygen <=> Iminoaspartate + Hydrogen peroxide (R00481, EC 1.4.3.16). Catalysed by L-aspartate oxidase: nadB (t0269).
(2) Iminoaspartate <=> Quinolinate. Quinolinate + 2 H2O + Orthophosphate <=> Iminoaspartate + Glycerone phosphate (R04292, EC 2.5.1.72). Catalysed by quinolinate synthase: nadA (t2122).
(3) Quinolinate <=> Nicotinate D-ribonucleotide. Nicotinate D-ribonucleotide + Diphosphate + CO2 <=> Quinolinate + 5-Phospho-alpha-D-ribose 1-diphosphate (R03348, EC 2.4.2.19). Catalysed by nicotinate-nucleotide pyrophosphorylase (carboxylating): nadC (t0151).
(4) Nicotinate D-ribonucleotide <=> Deamino-NAD+. ATP + Nicotinate D-ribonucleotide <=> Diphosphate + Deamino-NAD+ (R03005, EC 2.7.7.1, 2.7.7.18). Catalysed by nicotinate-nucleotide adenylyltransferase: t2222; HTH-type transcriptional regulator, transcriptional repressor of NAD biosynthesis genes: nadR (t4619).
(5) Deamino-NAD+ <=> NAD+. ATP + Deamino-NAD+ + Ammonia <=> AMP + Diphosphate + NAD+ (R00189, EC 6.3.1.5). Catalysed by NAD+ synthase: nadE (t1189).

Pantothenate biosynthesis, valine/L-aspartate => pantothenate (module M00119, complete in this genome):
(1) L-Valine <=> 3-Methyl-2-oxobutanoic acid. Reaction R01214 (ilvE), as in step 5 of module M00019.
(2) 3-Methyl-2-oxobutanoic acid <=> 2-Dehydropantoate. 5,10-Methylenetetrahydrofolate + 3-Methyl-2-oxobutanoic acid + H2O <=> Tetrahydrofolate + 2-Dehydropantoate (R01226, EC 2.1.2.11). Catalysed by 3-methyl-2-oxobutanoate hydroxymethyltransferase: panB (t0183).
(3) 2-Dehydropantoate <=> (R)-Pantoate. (R)-Pantoate + NADP+ <=> 2-Dehydropantoate + NADPH + H+ (R02472, EC 1.1.1.169). Catalysed by 2-dehydropantoate 2-reductase: t0284, apbA (t2430).
(4) New starting compound: L-Aspartate <=> beta-Alanine. L-Aspartate <=> beta-Alanine + CO2 (R00489, EC 4.1.1.11). Catalysed by aspartate 1-decarboxylase: panD (t0181).
(5) (R)-Pantoate + beta-Alanine <=> Pantothenate. ATP + (R)-Pantoate + beta-Alanine <=> AMP + Diphosphate + Pantothenate (R02473, EC 6.3.2.1). Catalysed by pantoate--beta-alanine ligase: panC (t0182).

Coenzyme A biosynthesis, pantothenate => CoA (module M00120, complete in this genome):
(1) Pantothenate <=> D-4'-Phosphopantothenate. ATP + Pantothenate <=> ADP + D-4'-Phosphopantothenate (R03018, EC 2.7.1.33). Catalysed by type I pantothenate kinase: coaA (t3487).
(2) D-4'-Phosphopantothenate <=> (R)-4'-Phosphopantothenoyl-L-cysteine. CTP + D-4'-Phosphopantothenate + L-Cysteine <=> CMP + Diphosphate + (R)-4'-Phosphopantothenoyl-L-cysteine (R04231, EC 6.3.2.5). Catalysed by phosphopantothenoylcysteine decarboxylase / phosphopantothenate---cysteine ligase: dfp (t3788).
(3) (R)-4'-Phosphopantothenoyl-L-cysteine <=> Pantetheine 4'-phosphate. (R)-4'-Phosphopantothenoyl-L-cysteine <=> Pantetheine 4'-phosphate + CO2 (R03269, EC 4.1.1.36). Catalysed by phosphopantothenoylcysteine decarboxylase / phosphopantothenate---cysteine ligase: dfp.
(4) Pantetheine 4'-phosphate <=> Dephospho-CoA. ATP + Pantetheine 4'-phosphate <=> Diphosphate + Dephospho-CoA (R03035, EC 2.7.7.3). Catalysed by pantetheine-phosphate adenylyltransferase: coaD (t3793).
(5) Dephospho-CoA <=> CoA. ATP + Dephospho-CoA <=> ADP + CoA (R00130, EC 2.7.1.24). Catalysed by dephospho-CoA kinase: yacE (t0146).

Biotin biosynthesis, pimeloyl-ACP/CoA => biotin (module M00123, complete in this genome):
(1) Pimeloyl-[acyl-carrier protein] <=> 8-Amino-7-oxononanoate. Pimeloyl-[acyl-carrier protein] + L-Alanine <=> 8-Amino-7-oxononanoate + Acyl-carrier protein + CO2 (R10124, EC 2.3.1.47). Catalysed by 8-amino-7-oxononanoate synthase: bioF (t2092).
(2) New starting compound: Pimeloyl-CoA <=> 8-Amino-7-oxononanoate. Pimeloyl-CoA + L-Alanine <=> 8-Amino-7-oxononanoate + CoA + CO2 (R03210, EC 2.3.1.47). Catalysed by 8-amino-7-oxononanoate synthase: bioF.
(3) 8-Amino-7-oxononanoate <=> 7,8-Diaminononanoate. S-Adenosyl-L-methionine + 8-Amino-7-oxononanoate <=> S-Adenosyl-4-methylthio-2-oxobutanoate + 7,8-Diaminononanoate (R03231, EC 2.6.1.62). Catalysed by adenosylmethionine---8-amino-7-oxononanoate aminotransferase: bioA (t2094).
(4) 7,8-Diaminononanoate <=> Dethiobiotin. ATP + 7,8-Diaminononanoate + CO2 <=> ADP + Orthophosphate + Dethiobiotin (R03182, EC 6.3.3.3). Catalysed by dethiobiotin synthetase: t1410, bioD (t2090).
(5) Dethiobiotin <=> Biotin. Dethiobiotin + Sulfur donor + 2 S-Adenosyl-L-methionine + 2 e- + 2 H+ <=> Biotin + 2 L-Methionine + 2 5'-Deoxyadenosine (R01078, EC 2.8.1.6). Catalysed by biotin synthase: bioB (t2093).

Ascorbate degradation, ascorbate => D-xylulose-5P (module M00550, complete in this genome):
(1) Ascorbate <=> L-Ascorbate 6-phosphate. Protein N(pi)-phospho-L-histidine + Ascorbate <=> Protein histidine + L-Ascorbate 6-phosphate (R07671, EC 2.7.1.194). Catalysed by ascorbate PTS system EIIA or EIIAB component: t0520, sgaA (t4436); ascorbate PTS system EIIB component: t0521, t2011, sgaB (t4435); ascorbate PTS system EIIC component: t0522, t2012, sgaT (t4434).
(2) L-Ascorbate 6-phosphate <=> 3-Dehydro-L-gulonate 6-phosphate. L-Ascorbate 6-phosphate + H2O <=> 3-Dehydro-L-gulonate 6-phosphate (R07677, EC 3.1.1.-). Catalysed by L-ascorbate 6-phosphate lactonase: yjfR (t4433).
(3) 3-Dehydro-L-gulonate 6-phosphate <=> L-Xylulose 5-phosphate. 3-Dehydro-L-gulonate 6-phosphate + H+ <=> L-Xylulose 5-phosphate + CO2 (R07125, EC 4.1.1.85). Catalysed by 3-dehydro-L-gulonate-6-phosphate decarboxylase: yiaQ (t3844), sgaH (t4437).
(4) L-Xylulose 5-phosphate <=> L-Ribulose 5-phosphate. L-Ribulose 5-phosphate <=> L-Xylulose 5-phosphate (R03244, EC 5.1.3.22). Catalysed by L-ribulose-5-phosphate 3-epimerase: yiaR (t3843), sgaU (t4438).
(5) L-Ribulose 5-phosphate <=> D-Xylulose 5-phosphate (R05850, EC 5.1.3.4). Catalysed by L-ribulose-5-phosphate 4-epimerase: araD (t0105), yiaS (t3842), sgaE (t4439).

Dissimilatory nitrate reduction, nitrate => ammonia (module M00530, complete in this genome):
(1) Nitrate <=> Nitrite. Nitrite + Acceptor + H2O <=> Nitrate + Reduced acceptor (R00798, EC 1.7.99.-). Catalysed by nitrate reductase / nitrite oxidoreductase, alpha subunit: narZ (t1488), narG (t1673); nitrate reductase / nitrite oxidoreductase, beta subunit: narY (t1489), narH (t1672); nitrate reductase gamma subunit: narI (t1670); nitrate reductase (cytochrome): napA (t0605); nitrate reductase (cytochrome), electron transfer subunit: napB (t0608). Alternatively: Nitrate + Hydroquinone <=> Nitrite + Quinone + H2O (R09497, EC 1.7.5.1). Catalysed by nitrate reductase / nitrite oxidoreductase, alpha subunit: narZ, narG; nitrate reductase / nitrite oxidoreductase, beta subunit: narY, narH; nitrate reductase gamma subunit: narI. Alternatively: 2 Ferrocytochrome + Nitrate <=> 2 Ferricytochrome + Nitrite + H2O (R03071, EC 1.9.6.1). Catalysed by nitrate reductase (cytochrome): napA.
(2) Nitrite <=> Ammonia. Ammonia + 3 NAD+ + 2 H2O <=> Nitrite + 3 NADH + 3 H+ (R00787, EC 1.7.1.15). Catalysed by nitrite reductase (NADH) large subunit: nirB (t4031); nitrite reductase (NADH) small subunit: nirD (t4030). Alternatively: Ammonia + 2 H2O + 6 Ferricytochrome c <=> Nitrite + 6 Ferrocytochrome c + 6 H+ (R05712, EC 1.7.2.2). Catalysed by nitrite reductase (cytochrome c-552): nrfA (t4183).

Molybdenum cofactor biosynthesis, GTP => molybdenum cofactor (module M00880, complete in this genome):
(1) GTP <=> (8S)-3',8-Cyclo-7,8-dihydroguanosine 5'-triphosphate. GTP + S-Adenosyl-L-methionine + Reduced acceptor <=> (8S)-3',8-Cyclo-7,8-dihydroguanosine 5'-triphosphate + 5'-Deoxyadenosine + L-Methionine + Acceptor (R09394, EC 4.1.99.22). Catalysed by GTP 3',8-cyclase: moaA (t2085).
(2) (8S)-3',8-Cyclo-7,8-dihydroguanosine 5'-triphosphate <=> Precursor Z. (8S)-3',8-Cyclo-7,8-dihydroguanosine 5'-triphosphate + H2O <=> Precursor Z + Diphosphate (R11372, EC 4.6.1.17). Catalysed by cyclic pyranopterin monophosphate synthase: moaC (t2083).
(3) Precursor Z <=> Molybdopterin. Precursor Z + 2 Thiocarboxy-[sulfur-carrier protein] <=> Molybdopterin + 2 Sulfur-carrier protein (R09395, EC 2.8.1.12). Catalysed by molybdopterin synthase catalytic subunit: moaE (t2081).
(4) Molybdopterin <=> Adenylated molybdopterin. ATP + Molybdopterin <=> Diphosphate + Adenylated molybdopterin (R09726, EC 2.7.7.75). Catalysed by molybdopterin adenylyltransferase: moaB (t2084); molybdopterin adenylyltransferase: mog (t0008).
(5) Adenylated molybdopterin <=> Molybdoenzyme molybdenum cofactor. Adenylated molybdopterin + Molybdate <=> Molybdoenzyme molybdenum cofactor + AMP + H2O (R09735, EC 2.10.1.1). Catalysed by molybdopterin molybdotransferase: moeA (t2043).

Adenine ribonucleotide biosynthesis, IMP => ADP,ATP (module M00049, complete in this genome):
(1) IMP <=> N6-(1,2-Dicarboxyethyl)-AMP. GTP + IMP + L-Aspartate <=> GDP + Orthophosphate + N6-(1,2-Dicarboxyethyl)-AMP (R01135, EC 6.3.4.4). Catalysed by adenylosuccinate synthase: purA (t4417).
(2) N6-(1,2-Dicarboxyethyl)-AMP <=> AMP. N6-(1,2-Dicarboxyethyl)-AMP <=> Fumarate + AMP (R01083, EC 4.3.2.2). Catalysed by adenylosuccinate lyase: purB.
(3) AMP <=> ADP. ATP + AMP <=> 2 ADP (R00127, EC 2.7.4.3). Catalysed by adenylate kinase: adk (t2372).
(4) ADP <=> ATP. ATP + NDP <=> ADP + Nucleoside triphosphate (R00331, EC 2.7.4.6). Catalysed by nucleoside-diphosphate kinase: ndk.

Polyamine biosynthesis, arginine => agmatine => putrescine => spermidine (module M00133, complete in this genome):
(1) L-Arginine <=> Agmatine. L-Arginine <=> Agmatine + CO2 (R00566, EC 4.1.1.19). Catalysed by arginine decarboxylase: adi (t4203); arginine decarboxylase: speA (t2999).
(2) Agmatine <=> Putrescine. Agmatine + H2O <=> Putrescine + Urea (R01157, EC 3.5.3.11). Catalysed by agmatinase: speB (t2998).
(3) New starting compound: S-Adenosyl-L-methionine <=> S-Adenosylmethioninamine. S-Adenosyl-L-methionine + H+ <=> S-Adenosylmethioninamine + CO2 (R00178, EC 4.1.1.50). Catalysed by S-adenosylmethionine decarboxylase: speD (t0170).
(4) S-Adenosylmethioninamine + Putrescine <=> Spermidine. S-Adenosylmethioninamine + Putrescine <=> 5'-Methylthioadenosine + Spermidine (R01920, EC 2.5.1.16). Catalysed by spermidine synthase: speE (t0171).

CMP-KDO biosynthesis, ribulose-5P => CMP-KDO (module M00063, complete in this genome):
(1) D-Ribulose 5-phosphate <=> D-Arabinose 5-phosphate. D-Arabinose 5-phosphate <=> D-Ribulose 5-phosphate (R01530, EC 5.3.1.13). Catalysed by arabinose-5-phosphate isomerase: t3232.
(2) D-Arabinose 5-phosphate <=> 3-Deoxy-D-manno-octulosonate 8-phosphate. 3-Deoxy-D-manno-octulosonate 8-phosphate + Orthophosphate <=> Phosphoenolpyruvate + D-Arabinose 5-phosphate + H2O (R03254, EC 2.5.1.55). Catalysed by 2-dehydro-3-deoxyphosphooctonate aldolase (KDO 8-P synthase): kdsA (t1104).
(3) 3-Deoxy-D-manno-octulosonate 8-phosphate <=> 3-Deoxy-D-manno-octulosonate. 3-Deoxy-D-manno-octulosonate 8-phosphate + H2O <=> 3-Deoxy-D-manno-octulosonate + Orthophosphate (R03350, EC 3.1.3.45). Catalysed by 3-deoxy-D-manno-octulosonate 8-phosphate phosphatase (KDO 8-P phosphatase): t3233.
(4) 3-Deoxy-D-manno-octulosonate <=> CMP-3-deoxy-D-manno-octulosonate. CTP + 3-Deoxy-D-manno-octulosonate <=> Diphosphate + CMP-3-deoxy-D-manno-octulosonate (R03351, EC 2.7.7.38). Catalysed by 3-deoxy-manno-octulosonate cytidylyltransferase (CMP-KDO synthetase): kdsB (t1946).

Histidine degradation, histidine => N-formiminoglutamate => glutamate (module M00045, complete in this genome):
(1) L-Histidine <=> Urocanate. L-Histidine <=> Urocanate + Ammonia (R01168, EC 4.3.1.3). Catalysed by histidine ammonia-lyase: hutH (t2096).
(2) Urocanate <=> 4-Imidazolone-5-propanoate. 4-Imidazolone-5-propanoate <=> Urocanate + H2O (R02914, EC 4.2.1.49). Catalysed by urocanate hydratase: hutU (t2097).
(3) 4-Imidazolone-5-propanoate <=> N-Formimino-L-glutamate. 4-Imidazolone-5-propanoate + H2O <=> N-Formimino-L-glutamate (R02288, EC 3.5.2.7). Catalysed by imidazolonepropionase: hutI (t2100).
(4) N-Formimino-L-glutamate <=> N-Formyl-L-glutamate. Reaction R02286. No gene is listed for this step.
(5) N-Formyl-L-glutamate <=> L-Glutamate. Reaction R00525. No gene is listed for this step.
  Alternative to steps 4-5: N-Formimino-L-glutamate <=> L-Glutamate. N-Formimino-L-glutamate + H2O <=> L-Glutamate + Formamide (R02285, EC 3.5.3.8). Catalysed by formiminoglutamase: hutG (t2099).

Assimilatory sulfate reduction, sulfate => H2S (module M00176, complete in this genome):
(1) Sulfate <=> Adenylyl sulfate. ATP + Sulfate <=> Diphosphate + Adenylyl sulfate (R00529, EC 2.7.7.4). Catalysed by sulfate adenylyltransferase subunit 1: cysN (t2835); sulfate adenylyltransferase subunit 2: cysD (t2836).
(2) Adenylyl sulfate <=> 3'-Phosphoadenylyl sulfate. ATP + Adenylyl sulfate <=> ADP + 3'-Phosphoadenylyl sulfate (R00509, EC 2.7.1.25). Catalysed by adenylylsulfate kinase: cysC (t2834).
(3) 3'-Phosphoadenylyl sulfate <=> Sulfite. Thioredoxin + 3'-Phosphoadenylyl sulfate <=> Thioredoxin disulfide + Sulfite + Adenosine 3',5'-bisphosphate (R02021, EC 1.8.4.8). Catalysed by phosphoadenosine phosphosulfate reductase: cysH (t2847).
(4) Sulfite <=> Hydrogen sulfide. Hydrogen sulfide + 3 NADP+ + 3 H2O <=> Sulfite + 3 NADPH + 3 H+ (R00858, EC 1.8.1.2). Catalysed by sulfite reductase (NADPH) flavoprotein alpha-component: cysJ (t2849); sulfite reductase (NADPH) hemoprotein beta-component: cysI (t2848); anaerobic sulfite reductase subunit C: asrC (t0306); anaerobic sulfite reductase subunit A: asrA (t0308); anaerobic sulfite reductase subunit B: asrB (t0307).

Glycine cleavage system (module M00621, complete in this genome):
(1) Glycine + Lipoylprotein <=> [Protein]-S8-aminomethyldihydrolipoyllysine + CO2 (R03425, EC 1.4.4.2). Catalysed by glycine cleavage system P protein (glycine dehydrogenase): gcvP (t2971).
(2) [Protein]-S8-aminomethyldihydrolipoyllysine + Tetrahydrofolate <=> Dihydrolipoylprotein + 5,10-Methylenetetrahydrofolate + Ammonia (R04125, EC 2.1.2.10). Catalysed by glycine cleavage system T protein (aminomethyltransferase): gcvT (t2973).
(3) Dihydrolipoylprotein <=> Lipoylprotein. Dihydrolipoylprotein + NAD+ <=> Lipoylprotein + NADH + H+ (R03815, EC 1.8.1.4). Catalysed by dihydrolipoyl dehydrogenase: lpdA.
(4) From the substrate of step 2: Glycine + Tetrahydrofolate <=> Ammonia + 5,10-Methylenetetrahydrofolate. Glycine + Tetrahydrofolate + NAD+ <=> 5,10-Methylenetetrahydrofolate + Ammonia + CO2 + NADH + H+ (R01221, EC 1.4.1.27). Catalysed by glycine cleavage system P protein (glycine dehydrogenase): gcvP; dihydrolipoyl dehydrogenase: lpdA; glycine cleavage system T protein (aminomethyltransferase): gcvT; glycine cleavage system H protein: gcvH (t2972).

Galactose degradation, Leloir pathway, galactose => alpha-D-glucose-1P (module M00632, complete in this genome):
(1) D-Galactose <=> alpha-D-Galactose (R10619, EC 5.1.3.3). Catalysed by aldose 1-epimerase: galM (t2114), yihR (t3601).
(2) alpha-D-Galactose <=> alpha-D-Galactose 1-phosphate. ATP + alpha-D-Galactose <=> ADP + alpha-D-Galactose 1-phosphate (R01092, EC 2.7.1.6). Catalysed by galactokinase: galK (t2113).
(3) alpha-D-Galactose 1-phosphate + UDP-glucose <=> UDP-alpha-D-galactose + D-Glucose 1-phosphate. UDP-glucose + alpha-D-Galactose 1-phosphate <=> D-Glucose 1-phosphate + UDP-alpha-D-galactose (R00955, EC 2.7.7.12). Catalysed by UDPglucose--hexose-1-phosphate uridylyltransferase: galT (t2112).
(4) UDP-alpha-D-galactose <=> UDP-glucose. UDP-glucose <=> UDP-alpha-D-galactose (R00291, EC 5.1.3.2). Catalysed by UDP-glucose 4-epimerase: galE (t2111).

Leucine biosynthesis, 2-oxoisovalerate => 2-oxoisocaproate (module M00432, complete in this genome):
(1) 3-Methyl-2-oxobutanoic acid + Acetyl-CoA <=> alpha-Isopropylmalate. alpha-Isopropylmalate + CoA <=> Acetyl-CoA + 3-Methyl-2-oxobutanoic acid + H2O (R01213, EC 2.3.3.13). Catalysed by 2-isopropylmalate synthase: leuA (t0117).
(2) alpha-Isopropylmalate => (2R,3S)-3-Isopropylmalate. alpha-Isopropylmalate <=> 2-Isopropylmaleate + H2O (R03968, EC 4.2.1.33). Catalysed by 3-isopropylmalate/(R)-2-methylmalate dehydratase large subunit: leuC (t0115); 3-isopropylmalate/(R)-2-methylmalate dehydratase small subunit: leuD (t0114). Then: (2R,3S)-3-Isopropylmalate <=> 2-Isopropylmaleate + H2O (R04001, EC 4.2.1.33). Catalysed by 3-isopropylmalate/(R)-2-methylmalate dehydratase large subunit: leuC; 3-isopropylmalate/(R)-2-methylmalate dehydratase small subunit: leuD.
(3) (2R,3S)-3-Isopropylmalate <=> 4-Methyl-2-oxopentanoate. (2R,3S)-3-Isopropylmalate + NAD+ <=> (2S)-2-Isopropyl-3-oxosuccinate + NADH + H+ (R04426, EC 1.1.1.85). Catalysed by 3-isopropylmalate dehydrogenase: leuB (t0116). Then: 4-Methyl-2-oxopentanoate + CO2 <=> (2S)-2-Isopropyl-3-oxosuccinate (R01652). Non-enzymatic.

Fatty acid biosynthesis, initiation (module M00082, complete in this genome):
(1) Acetyl-CoA <=> Malonyl-CoA. ATP + Acetyl-CoA + HCO3- <=> ADP + Orthophosphate + Malonyl-CoA (R00742, EC 6.4.1.2). Catalysed by acetyl-CoA carboxylase, biotin carboxylase subunit: accC (t3295); acetyl-CoA carboxylase carboxyl transferase subunit alpha: accA (t0233); acetyl-CoA carboxylase carboxyl transferase subunit beta: accD (t0498); acetyl-CoA carboxylase biotin carboxyl carrier protein: accB (t3294).
(2) Malonyl-CoA <=> Malonyl-[acyl-carrier protein]. Malonyl-CoA + Acyl-carrier protein <=> CoA + Malonyl-[acyl-carrier protein] (R01626, EC 2.3.1.39). Catalysed by [acyl-carrier-protein] S-malonyltransferase: fabD (t1726).
(3) From the substrate of step 1: Acetyl-CoA <=> Acetyl-[acyl-carrier protein]. Reaction R01624. No gene is listed for this step.
(4) Acetyl-[acyl-carrier protein] + Malonyl-[acyl-carrier protein] <=> Acetoacetyl-[acp]. Reaction R04355 (fabB, fabF), as in step 1 of module M00083.
  Alternative to steps 3-4: Acetyl-CoA + Malonyl-[acyl-carrier protein] <=> Acetoacetyl-[acp]. Acetyl-CoA + Malonyl-[acyl-carrier protein] <=> Acetoacetyl-[acp] + CoA + CO2 (R10707, EC 2.3.1.180). Catalysed by 3-oxoacyl-[acyl-carrier-protein] synthase III: fabH (t1727).

Pyruvate oxidation, pyruvate => acetyl-CoA (module M00307, complete in this genome):
(1) Pyruvate + Thiamin diphosphate => 2-(alpha-Hydroxyethyl)thiamine diphosphate. Pyruvate + Thiamin diphosphate <=> 2-(alpha-Hydroxyethyl)thiamine diphosphate + CO2 (R00014, EC 1.2.4.1, 2.2.1.6). Catalysed by pyruvate dehydrogenase E1 component: aceE (t0158); acetolactate synthase I/II/III large subunit: ilvI, ilvG, ilvB; acetolactate synthase I/III small subunit: ilvH, ilvN; acetolactate synthase II small subunit: ilvM.
(2) 2-(alpha-Hydroxyethyl)thiamine diphosphate + Enzyme N6-(lipoyl)lysine <=> [Dihydrolipoyllysine-residue acetyltransferase] S-acetyldihydrolipoyllysine + Thiamin diphosphate (R03270, EC 1.2.4.1). Catalysed by pyruvate dehydrogenase E1 component: aceE.
(3) [Dihydrolipoyllysine-residue acetyltransferase] S-acetyldihydrolipoyllysine => Acetyl-CoA + Enzyme N6-(dihydrolipoyl)lysine. Acetyl-CoA + Enzyme N6-(dihydrolipoyl)lysine <=> CoA + [Dihydrolipoyllysine-residue acetyltransferase] S-acetyldihydrolipoyllysine (R02569, EC 2.3.1.12). Catalysed by pyruvate dehydrogenase E2 component (dihydrolipoyllysine-residue acetyltransferase): aceF (t0159).
  Alternative to steps 1-3: Pyruvate <=> Acetyl-CoA. Pyruvate + CoA + NAD+ <=> Acetyl-CoA + CO2 + NADH + H+ (R00209, EC 1.2.1.104). Catalysed by pyruvate dehydrogenase E1 component: aceE; dihydrolipoyl dehydrogenase: lpdA; pyruvate dehydrogenase E2 component (dihydrolipoyllysine-residue acetyltransferase): aceF. Alternatively: 2 Reduced ferredoxin + Acetyl-CoA + CO2 + 2 H+ <=> 2 Oxidized ferredoxin + Pyruvate + CoA (R01196, EC 1.2.7.1). Catalysed by pyruvate-ferredoxin/flavodoxin oxidoreductase: t1553. Alternatively: Pyruvate + CoA + Oxidized flavodoxin <=> Acetyl-CoA + CO2 + Reduced flavodoxin (R10866, EC 1.2.8.1). Catalysed by pyruvate-ferredoxin/flavodoxin oxidoreductase: t1553.
(4) Enzyme N6-(dihydrolipoyl)lysine <=> Enzyme N6-(lipoyl)lysine. Reaction R07618 (lpdA), as in step 6 of module M00009.

dTDP-L-Rha biosynthesis, Glc-1P => dTDP-L-Rha (module M00793, complete in this genome):
(1) D-Glucose 1-phosphate <=> dTDP-glucose. dTTP + D-Glucose 1-phosphate <=> Diphosphate + dTDP-glucose (R02328, EC 2.7.7.24). Catalysed by glucose-1-phosphate thymidylyltransferase: rfbA (t0777), rffH (t3374).
(2) dTDP-glucose <=> dTDP-4-oxo-6-deoxy-D-glucose. dTDP-glucose <=> dTDP-4-oxo-6-deoxy-D-glucose + H2O (R06513, EC 4.2.1.46). Catalysed by dTDP-glucose 4,6-dehydratase: rfbB (t0775), rffG (t3375).
(3) dTDP-4-oxo-6-deoxy-D-glucose <=> dTDP-4-dehydro-beta-L-rhamnose (R06514, EC 5.1.3.13). Catalysed by dTDP-4-dehydrorhamnose 3,5-epimerase: rfbC (t0778).
(4) dTDP-4-dehydro-beta-L-rhamnose <=> dTDP-L-rhamnose. dTDP-L-rhamnose + NADP+ <=> dTDP-4-dehydro-beta-L-rhamnose + NADPH + H+ (R02777, EC 1.1.1.133). Catalysed by dTDP-4-dehydrorhamnose reductase: rfbD (t0776).

Lipoic acid biosynthesis, plants and bacteria, octanoyl-ACP => dihydrolipoyl-E2/H (module M00881, complete in this genome):
(1) Octanoyl-[acp] <=> [Lipoyl-carrier protein E2]-N6-octanoyl-L-lysine. Octanoyl-[acp] + Lipoyl-carrier protein E2 <=> [Lipoyl-carrier protein E2]-N6-octanoyl-L-lysine + Acyl-carrier protein (R12427, EC 2.3.1.181). Catalysed by lipoyl(octanoyl) transferase: lipB (t2232).
(2) [Lipoyl-carrier protein E2]-N6-octanoyl-L-lysine <=> Enzyme N6-(dihydrolipoyl)lysine. [Lipoyl-carrier protein E2]-N6-octanoyl-L-lysine + [Fe-S] cluster scaffold protein carrying a [4Fe-4S]2+ cluster + 2 S-Adenosyl-L-methionine + 2 Reduced [2Fe-2S] ferredoxin + 8 H+ <=> Enzyme N6-(dihydrolipoyl)lysine + [Fe-S] cluster scaffold protein + 2 Hydrogen sulfide + 4 Fe2+ + 2 L-Methionine + 2 5'-Deoxyadenosine + 2 Oxidized [2Fe-2S] ferredoxin (R12423, EC 2.8.1.8). Catalysed by lipoyl synthase: lipA (t2234).
(3) From the substrate of step 1: Octanoyl-[acp] <=> [Glycine cleavage system H]-N6-octanoyl-L-lysine. Octanoyl-[acp] + Glycine cleavage system H <=> [Glycine cleavage system H]-N6-octanoyl-L-lysine + Acyl-carrier protein (R12428, EC 2.3.1.181). Catalysed by lipoyl(octanoyl) transferase: lipB.
(4) [Glycine cleavage system H]-N6-octanoyl-L-lysine <=> Dihydrolipoylprotein. [Glycine cleavage system H]-N6-octanoyl-L-lysine + [Fe-S] cluster scaffold protein carrying a [4Fe-4S]2+ cluster + 2 S-Adenosyl-L-methionine + 2 Reduced [2Fe-2S] ferredoxin + 8 H+ <=> Dihydrolipoylprotein + [Fe-S] cluster scaffold protein + 2 Hydrogen sulfide + 4 Fe2+ + 2 L-Methionine + 2 5'-Deoxyadenosine + 2 Oxidized [2Fe-2S] ferredoxin (R12424, EC 2.8.1.8). Catalysed by lipoyl synthase: lipA.

Thiamine salvage pathway, HMP/HET => TMP (module M00899, complete in this genome):
(1) 5-(2-Hydroxyethyl)-4-methylthiazole <=> 4-Methyl-5-(2-phosphooxyethyl)thiazole. ATP + 5-(2-Hydroxyethyl)-4-methylthiazole <=> ADP + 4-Methyl-5-(2-phosphooxyethyl)thiazole (R04448, EC 2.7.1.50). Catalysed by hydroxyethylthiazole kinase: t0709.
